Fructose and mannose metabolism in an organism or community that the file does not name
Subsystem of Sphingomonas_sp_MAG_01_testmultiplegenomes (TheMEMOLab/SalmonMicrobialGenomeAtlas_SMGA), a genome-scale metabolic model of an organism or community that the file does not name. It holds 8 reactions and 12 genes.

1. mannose-1-phosphate guanylyltransferase, EC 2.7.7.13
   GTP + H+ + D-Mannose 1-phosphate => GDP-alpha-D-mannose(2-) + Diphosphate  (cytosol)
   Genes: Sphingomonas_sp._MAG_01__testmultiplegenomes.RAST.CDS.165

2. Mannose-1-Phosphate Guanylyltransferase (GDP), EC 2.7.7.22
   GDP + H+ + D-Mannose 1-phosphate => GDP-alpha-D-mannose(2-) + phosphate  (cytosol)
   Genes: Sphingomonas_sp._MAG_01__testmultiplegenomes.RAST.CDS.165

3. Alpha-galactosidase (EC 3.2.1.22)
   H2O + mannotriose (beta-1,4) <=> D-Galactose + Melibiose  (cytosol)
   Genes: Sphingomonas_sp._MAG_01__testmultiplegenomes.RAST.CDS.586 or Sphingomonas_sp._MAG_01__testmultiplegenomes.RAST.CDS.3737 or Sphingomonas_sp._MAG_01__testmultiplegenomes.RAST.CDS.2753

4. Phosphomannomutase, EC 5.4.2.8
   D-Mannose 1-phosphate <=> D-Mannose 6-phosphate  (cytosol)
   Genes: Sphingomonas_sp._MAG_01__testmultiplegenomes.RAST.CDS.2486 or Sphingomonas_sp._MAG_01__testmultiplegenomes.RAST.CDS.381

5. Mannose-6-Phosphate Isomerase, EC 5.3.1.8
   D-Mannose 6-phosphate <=> D-Fructose 6-phosphate  (cytosol)
   Genes: Sphingomonas_sp._MAG_01__testmultiplegenomes.RAST.CDS.1108 or Sphingomonas_sp._MAG_01__testmultiplegenomes.RAST.CDS.165

6. D-Fructose-6-phosphate D-erythrose-4-phosphate-lyase
   D-Fructose 6-phosphate + phosphate => Acetyl phosphate + D-Erythrose 4-phosphate + H2O  (cytosol)
   Genes: Sphingomonas_sp._MAG_01__testmultiplegenomes.RAST.CDS.3885 or Sphingomonas_sp._MAG_01__testmultiplegenomes.RAST.CDS.1191

7. xylose isomerase, EC 5.3.1.5
   D-glucose <=> D-Fructose  (cytosol)
   Genes: Sphingomonas_sp._MAG_01__testmultiplegenomes.RAST.CDS.2548

8. Hexokinase (D-Fructose:ATP), EC 2.7.1.1, 2.7.1.4
   ATP + D-Fructose => ADP + D-Fructose 6-phosphate + H+  (cytosol)
   Genes: Sphingomonas_sp._MAG_01__testmultiplegenomes.RAST.CDS.2957 or Sphingomonas_sp._MAG_01__testmultiplegenomes.RAST.CDS.2252